Pyrimidine metabolism - Erythrobacter litoralis HTCC2594
KEGG pathway eli00240
Organism: Erythrobacter litoralis HTCC2594 (Prokaryotes > Bacteria > Alphaproteobacteria > Erythrobacter)
Projected from a reference pathway through KEGG orthologs, so not all of it need apply to this organism.
Class: Metabolism > Nucleotide metabolism

[Pyrimidine deoxyribonucleotide biosynthesis, UDP => dTTP (module M00938, complete in this genome)]
1. UDP => dUDP. dUDP + Thioredoxin disulfide + H2O <=> Thioredoxin + UDP (R02018, EC 1.17.4.1). Catalysed by ribonucleoside-diphosphate reductase alpha chain: ELI_11635; ribonucleoside-diphosphate reductase beta chain: ELI_11600.
2. dUDP <=> dUTP. ATP + dUDP <=> ADP + dUTP (R02331, EC 2.7.4.6). Catalysed by nucleoside-diphosphate kinase: ELI_08860.
3. dUTP => dUMP. dUTP + H2O <=> dUMP + Diphosphate (R02100, EC 3.6.1.23). Catalysed by dUTP diphosphatase: ELI_10525.
4. dUMP => dTMP. dUMP + 5,10-Methylenetetrahydrofolate <=> Dihydrofolate + dTMP (R02101, EC 2.1.1.45). Catalysed by thymidylate synthase: ELI_05150.
5. dTMP => dTDP. ATP + dTMP <=> ADP + dTDP (R02094, EC 2.7.4.9). Catalysed by dTMP kinase: ELI_06215.
6. dTDP <=> dTTP. ATP + dTDP <=> ADP + dTTP (R02093, EC 2.7.4.6). Catalysed by nucleoside-diphosphate kinase: ELI_08860.

[Pyrimidine ribonucleotide biosynthesis, UMP => UDP/UTP,CDP/CTP (module M00052, complete in this genome)]
1. UMP <=> UDP. ATP + UMP <=> ADP + UDP (R00158, EC 2.7.4.22). Catalysed by uridylate kinase: ELI_03785.
2. UDP <=> UTP. ATP + UDP <=> ADP + UTP (R00156, EC 2.7.4.6). Catalysed by nucleoside-diphosphate kinase: ELI_08860.
3. UTP => CTP. ATP + UTP + Ammonia <=> ADP + Orthophosphate + CTP (R00571, EC 6.3.4.2). Catalysed by CTP synthase: ELI_06460. Alternatively: ATP + UTP + L-Glutamine + H2O <=> ADP + Orthophosphate + CTP + L-Glutamate (R00573, EC 6.3.4.2). Catalysed by CTP synthase: ELI_06460.
4. CTP <=> CDP. ATP + CDP <=> ADP + CTP (R00570, EC 2.7.4.6). Catalysed by nucleoside-diphosphate kinase: ELI_08860.

[Deoxyribonucleotide biosynthesis, ADP/GDP/CDP/UDP => dATP/dGTP/dCTP/dUTP (module M00053, complete in this genome)]
1. ADP => dADP. dADP + Thioredoxin disulfide + H2O <=> Thioredoxin + ADP (R02017, EC 1.17.4.1). Catalysed by ribonucleoside-diphosphate reductase alpha chain: ELI_11635; ribonucleoside-diphosphate reductase beta chain: ELI_11600.
2. dADP => dATP. ATP + dADP <=> ADP + dATP (R01137, EC 2.7.4.6). Catalysed by nucleoside-diphosphate kinase: ELI_08860.
3. New starting compound: GDP => dGDP. dGDP + Thioredoxin disulfide + H2O <=> GDP + Thioredoxin (R02019, EC 1.17.4.1). Catalysed by ribonucleoside-diphosphate reductase alpha chain: ELI_11635; ribonucleoside-diphosphate reductase beta chain: ELI_11600.
4. dGDP => dGTP. ATP + dGDP <=> ADP + dGTP (R01857, EC 2.7.4.6). Catalysed by nucleoside-diphosphate kinase: ELI_08860.
5. New starting compound: CDP => dCDP. dCDP + Thioredoxin disulfide + H2O <=> Thioredoxin + CDP (R02024, EC 1.17.4.1). Catalysed by ribonucleoside-diphosphate reductase alpha chain: ELI_11635; ribonucleoside-diphosphate reductase beta chain: ELI_11600.
6. dCDP <=> dCTP. ATP + dCDP <=> ADP + dCTP (R02326, EC 2.7.4.6). Catalysed by nucleoside-diphosphate kinase: ELI_08860.
7. New starting compound: UDP => dUDP. Reaction R02018 (ELI_11635, ELI_11600), as in step 1 of module M00938.
8. dUDP <=> dUTP. Reaction R02331 (ELI_08860), as in step 2 of module M00938.

[De novo pyrimidine biosynthesis, glutamine (+ PRPP) => UMP (module M00051, partly present)]
1. L-Glutamine => Carbamoyl phosphate. 2 ATP + L-Glutamine + HCO3- + H2O <=> 2 ADP + Orthophosphate + L-Glutamate + Carbamoyl phosphate (R00575, EC 6.3.5.5). Catalysed by carbamoyl-phosphate synthase large subunit: ELI_05695; carbamoyl-phosphate synthase small subunit: ELI_05685.
2. Carbamoyl phosphate => N-Carbamoyl-L-aspartate. Carbamoyl phosphate + L-Aspartate <=> Orthophosphate + N-Carbamoyl-L-aspartate (R01397, EC 2.1.3.2). Catalysed by aspartate carbamoyltransferase catalytic subunit: ELI_01030.
3. N-Carbamoyl-L-aspartate <=> (S)-Dihydroorotate. (S)-Dihydroorotate + H2O <=> N-Carbamoyl-L-aspartate (R01993, EC 3.5.2.3). Catalysed by dihydroorotase: ELI_02850, ELI_01035.
4. (S)-Dihydroorotate <=> Orotate. (S)-Dihydroorotate + Quinone <=> Orotate + Hydroquinone (R01868, EC 1.3.5.2). Catalysed by dihydroorotate dehydrogenase: ELI_12815.
5. Orotate + 5-Phospho-alpha-D-ribose 1-diphosphate <=> Orotidine 5'-phosphate. Orotidine 5'-phosphate + Diphosphate <=> Orotate + 5-Phospho-alpha-D-ribose 1-diphosphate (R01870, EC 2.4.2.10). Catalysed by orotate phosphoribosyltransferase: ELI_02720.
6. Orotidine 5'-phosphate => UMP. Orotidine 5'-phosphate <=> UMP + CO2 (R00965, EC 4.1.1.23). Catalysed by orotidine-5'-phosphate decarboxylase: ELI_07575.

[Further reactions]
* 3-Oxopropanoate => 3-Hydroxypropanoate. 3-Hydroxypropanoate + NADP+ <=> 3-Oxopropanoate + NADPH + H+ (R09289, EC 1.1.1.-). Catalysed by 3-hydroxypropanoate dehydrogenase: ELI_08465.
* UMP => Uridine. UMP + H2O <=> Uridine + Orthophosphate (R00963, EC 3.1.3.5). Catalysed by 5'/3'-nucleotidase: ELI_00605.
* dUMP => dUDP. ATP + dUMP <=> ADP + dUDP (R02098, EC 2.7.4.9). Catalysed by dTMP kinase: ELI_06215.
* dUMP => Deoxyuridine. dUMP + H2O <=> Deoxyuridine + Orthophosphate (R02102, EC 3.1.3.5). Catalysed by 5'/3'-nucleotidase: ELI_00605.
* Deoxyuridine => dUMP. ATP + Deoxyuridine <=> ADP + dUMP (R02099, EC 2.7.1.21). Catalysed by thymidine kinase: ELI_03490.
* dTMP => Thymidine. dTMP + H2O <=> Thymidine + Orthophosphate (R01569, EC 3.1.3.5). Catalysed by 5'/3'-nucleotidase: ELI_00605.
* Thymidine => dTMP. ATP + Thymidine <=> ADP + dTMP (R01567, EC 2.7.1.21). Catalysed by thymidine kinase: ELI_03490.
* dTTP => dTMP. dTTP + H2O <=> dTMP + Diphosphate (R11323, EC 3.6.1.9, 3.6.1.-). Catalysed by nucleoside triphosphate diphosphatase: ELI_06250; nucleoside triphosphate pyrophosphatase: ELI_12995, ELI_02480.
* UTP => UMP. UTP + H2O <=> UMP + Diphosphate (R00662, EC 3.6.1.9, 3.6.1.-). Catalysed by nucleoside triphosphate diphosphatase: ELI_06250; nucleoside triphosphate pyrophosphatase: ELI_12995, ELI_02480.
* CTP => CMP. CTP + H2O <=> CMP + Diphosphate (R00515, EC 3.6.1.9, 3.6.1.-). Catalysed by nucleoside triphosphate diphosphatase: ELI_06250; nucleoside triphosphate pyrophosphatase: ELI_12995, ELI_02480.
* CMP => Cytidine. CMP + H2O <=> Cytidine + Orthophosphate (R00511, EC 3.1.3.5). Catalysed by 5'/3'-nucleotidase: ELI_00605.
* CMP <=> CDP. ATP + CMP <=> ADP + CDP (R00512, EC 2.7.4.25). Catalysed by CMP/dCMP kinase: ELI_07500.
* dCMP => Deoxycytidine. dCMP + H2O <=> Deoxycytidine + Orthophosphate (R01664, EC 3.1.3.5). Catalysed by 5'/3'-nucleotidase: ELI_00605.
* dCMP <=> dCDP. ATP + dCMP <=> ADP + dCDP (R01665, EC 2.7.4.25). Catalysed by CMP/dCMP kinase: ELI_07500.
* 2'-Deoxy-5-hydroxymethylcytidine-5'-diphosphate => 2'-Deoxy-5-hydroxymethylcytidine-5'-triphosphate. 2'-Deoxy-5-hydroxymethylcytidine-5'-diphosphate + ATP <=> 2'-Deoxy-5-hydroxymethylcytidine-5'-triphosphate + ADP (R00139, EC 2.7.4.6). Catalysed by nucleoside-diphosphate kinase: ELI_08860.
* Deoxycytidine => Deoxyuridine. Deoxycytidine + H2O <=> Deoxyuridine + Ammonia (R02485, EC 3.5.4.5). Catalysed by cytidine deaminase: ELI_10950.
* dCTP => dUTP. dCTP + H2O <=> dUTP + Ammonia (R02325, EC 3.5.4.13). Catalysed by dCTP deaminase: ELI_11475.
* Cytidine => Uridine. Cytidine + H2O <=> Uridine + Ammonia (R01878, EC 3.5.4.5). Catalysed by cytidine deaminase: ELI_10950.
* 3'-UMP => Uridine. 3'-UMP + H2O <=> Uridine + Orthophosphate (R01877, EC 3.1.3.6). Catalysed by 5'/3'-nucleotidase: ELI_00605.
* 3'-CMP => Cytidine. 3'-CMP + H2O <=> Cytidine + Orthophosphate (R02370, EC 3.1.3.6). Catalysed by 5'/3'-nucleotidase: ELI_00605.

[Modules complete in this genome]
* Pyrimidine ribonucleotide biosynthesis, UMP => UDP/UTP,CDP/CTP (M00052)
* Deoxyribonucleotide biosynthesis, ADP/GDP/CDP/UDP => dATP/dGTP/dCTP/dUTP (M00053)
* Pyrimidine deoxyribonucleotide biosynthesis, UDP => dTTP (M00938)
